Reactions with no subsystem in Bacteroides thetaiotaomicron VPI-5482
Subsystem of Model Exported from COBRA Toolbox (danielriosgarza/hungerGamesModel), a genome-scale metabolic model of Bacteroides thetaiotaomicron VPI-5482. It holds 1 reaction and 6 genes.

1. ferredoxin---NAD+ oxidoreductase (H+-transporting) (RNF)
   2 Reduced ferredoxin [cytoplasm] + 2 H+ [cytoplasm] + NAD+ [cytoplasm] <=> 2 Oxidized ferredoxin [cytoplasm] + 2 H+ [extracellular] + NADH [cytoplasm]
   Genes: BT_0617 and BT_0619 and BT_0620 and BT_0622 and BT_0618 and BT_0621

Genes: BT_0617, BT_0619, BT_0620, BT_0622, BT_0618, BT_0621